ubiquinol-8 biosynthesis (eukaryotic) in [Clostridium] scindens
Subsystem of 29347.0 (lanl/friendlyNets), a genome-scale metabolic model of [Clostridium] scindens. It holds 3 reactions.
The model file names no subsystems; reactions are grouped by the subsystem or pathway that their identifiers have in BiGG, VMH, KEGG or MetaCyc, so a group may be only a fragment of its pathway.

1. RXN-9277, EC 1.14.13.-
   NADPH + O2 + H+ + 3-Octaprenyl-4-hydroxybenzoate -> 3,4-dihydroxy-5-all-trans-octaprenylbenzoate + H2O + NADP  (cytosol)

2. 3-octaprenyl-4,5-dihydroxybenzoate methyltransferase, EC 2.1.1.114
   S-Adenosyl-L-methionine + 3,4-dihydroxy-5-all-trans-octaprenylbenzoate -> S-Adenosyl-homocysteine + H+ + 3-(3,7,11,15,19,23-octamethyltetracosa-2,6,10,14,18,22-hexaenyl) -4-hydroxy-5-methoxy-benzoic acid  (cytosol)

3. RXN-9283, EC 4.1.1.-
   3-(3,7,11,15,19,23-octamethyltetracosa-2,6,10,14,18,22-hexaenyl) -4-hydroxy-5-methoxy-benzoic acid + H+ -> CO2 + 2-Octaprenyl-6-methoxyphenol  (cytosol)